# Cardiolipin Biosynthesis CL(18:2(9Z,12Z)/14:0/22:5(4Z,7Z,10Z,13Z,16Z)/20:4(5Z,8Z,11Z,14Z)) (SMP0656595)

Organism: Rattus norvegicus
Category: Metabolite Pathway / Metabolic

## Description
Cardiolipin (CL) is an important component of the inner mitochondrial membrane where it constitutes about 20% of the total lipid composition. It is essential for the optimal function of numerous enzymes that are involved in mitochondrial energy metabolism (Wikipedia). Cardiolipin biosynthesis occurs mainly in the mitochondria, but there also exists an alternative synthesis route for CDP-diacylglycerol that takes place in the endoplasmic reticulum. This second route may supplement this pathway. All membrane-localized enzymes are coloured dark green in the image. First, dihydroxyacetone phosphate (or glycerone phosphate) from glycolysis is used by the cytosolic enzyme glycerol-3-phosphate dehydrogenase [NAD(+)] to synthesize sn-glycerol 3-phosphate. Second, the mitochondrial outer membrane enzyme glycerol-3-phosphate acyltransferase esterifies an acyl-group to the sn-1 position of sn-glycerol 3-phosphate to form 1-acyl-sn-glycerol 3-phosphate (lysophosphatidic acid or LPA). Third, the enzyme 1-acyl-sn-glycerol-3-phosphate acyltransferase converts LPA into phosphatidic acid (PA or 1,2-diacyl-sn-glycerol 3-phosphate) by esterifying an acyl-group to the sn-2 position of the glycerol backbone. PA is then transferred to the inner mitochondrial membrane to continue cardiolipin synthesis. Fourth, magnesium-dependent phosphatidate cytidylyltransferase catalyzes the conversion of PA into CDP-diacylglycerol. Fifth, CDP-diacylglycerol--glycerol-3-phosphate 3-phosphatidyltransferase synthesizes phosphatidylglycerophosphate (PGP). Sixth, phosphatidylglycerophosphatase and protein-tyrosine phosphatase dephosphorylates PGP to form phosphatidylglycerol (PG). Last, cardiolipin synthase catalyzes the synthesis of cardiolipin by transferring a phosphatidyl group from a second CDP-diacylglycerol to PG. It requires a divalent metal cation cofactor.

## References
PMID 15057822, PMID 22673903, PMID 15489334, PMID 15632090